# De Novo Triacylglycerol Biosynthesis TG(18:2(9Z,12Z)/14:1(9Z)/18:3(9Z,12Z,15Z)) (SMP0137529)

Organism: Mus musculus
Category: Metabolite Pathway / Metabolic

## Summary
A triglyceride (TG, triacylglycerol, TAG, or triacylglyceride) is an ester derived from glycerol and three fatty acids. Triglycerides are the main constituents of body fat in humans and other animals, as well as vegetable fat. They are also present in the blood to enable the bidirectional transference of adipose fat and blood glucose from the liver, and are a major component of human skin oils. (Wikipedia) De novo biosynthesis of triglycerides is also known as the phosphatidic acid pathway, and it is mainly associated with the liver and adipose tissue. All membrane-localized enzymes are coloured dark green in the image. First, dihydroxyacetone phosphate (or glycerone phosphate) from glycolysis is used by the cytosolic enzyme glycerol-3-phosphate dehydrogenase [NAD(+)] to synthesize sn-glycerol 3-phosphate. Second, the mitochondrial outer membrane enzyme glycerol-3-phosphate acyltransferase esterifies an acyl-group to the sn-1 position of sn-glycerol 3-phosphate to form 1-acyl-sn-glycerol 3-phosphate (lysophosphatidic acid or LPA). The next three steps are localized to the endoplasmic reticulum membrane. The enzyme 1-acyl-sn-glycerol-3-phosphate acyltransferase converts LPA into phosphatidic acid (1,2-diacyl-sn-glycerol 3-phosphate) by esterifying an acyl-group to the sn-2 position of the glycerol backbone. Next, magnesium-dependent phosphatidate phosphatase catalyzes the conversion of phosphatidic acid into diacylglycerol. Last, the enzyme diacylglycerol O-acyltransferase synthesizes triacylglycerol from diacylglycerol and a fatty acyl-CoA.

## Reactions among these elements
1. Dihydroxyacetone phosphate + NADH => Glycerol 3-phosphate + NAD; enzyme: Glycerol-3-phosphate dehydrogenase [NAD(+)], cytoplasmic (Gpd1)
2. Linoleoyl-CoA + Glycerol 3-phosphate => Coenzyme A + LysoPA(18:2(9Z,12Z)/0:0); enzyme: Glycerol-3-phosphate acyltransferase (Gpam), glycerol-3-phosphate acyltransferase
3. LysoPA(18:2(9Z,12Z)/0:0) + Myristoleoyl-CoA => Coenzyme A + PA(18:2(9Z,12Z)/14:1(9Z)); enzyme: 1-Acyl-sn-glycerol-3-phosphate acyltransferase
4. PA(18:2(9Z,12Z)/14:1(9Z)) + Water => DG(18:2(9Z,12Z)/14:1(9Z)/0:0) + Phosphate; enzyme: Phosphatidate phosphatase
5. DG(18:2(9Z,12Z)/14:1(9Z)/0:0) + α-Linolenoyl-CoA => TG(18:2(9Z,12Z)/14:1(9Z)/18:3(9Z,12Z,15Z)) + Coenzyme A; enzyme: Diacylglycerol O-acyltransferase

## Proteins
Glycerol-3-phosphate dehydrogenase [NAD(+)], cytoplasmic (Gpd1, P13707); Glycerol-3-phosphate dehydrogenase [NAD(+)], cytoplasmic (Gpd1, Q5DTS5); Glycerol-3-phosphate acyltransferase; 1-acyl-sn-glycerol-3-phosphate acyltransferase

## Genes in the diagram
Gpam, Agpat1, Lpin1, Dgat1

## Metabolites
Coenzyme A; DG(18:2(9Z,12Z)/14:1(9Z)/0:0); Dihydroxyacetone phosphate; Glycerol 3-phosphate; Hydrogen Ion; Linoleoyl-CoA; LysoPA(18:2(9Z,12Z)/0:0); Myristoleoyl-CoA; NAD; NADH; PA(18:2(9Z,12Z)/14:1(9Z)); Phosphate; TG(18:2(9Z,12Z)/14:1(9Z)/18:3(9Z,12Z,15Z)); Water; α-Linolenoyl-CoA

## References
PMID 3027100, PMID 3755721, PMID 3015943, PMID 1721057, PMID 16682971, PMID 16141072, PMID 9299423, PMID 14656967, PMID 15367102, PMID 11792863, PMID 11138012, PMID 9789033